A KEGG organism pathway
Organism: Enterobacter hormaechei subsp. steigerwaltii (Prokaryotes > Bacteria > Enterobacteria > Enterobacter)
Projected from a reference pathway through KEGG orthologs, so not all of it need apply to this organism.

## Reaction sequence 1 (genes listed for only part of it)
1) Palmitoyl-CoA => trans-Hexadec-2-enoyl-CoA. Palmitoyl-CoA + FAD <=> trans-Hexadec-2-enoyl-CoA + FADH2 (R01279, EC 1.3.99.-). Catalysed by acyl-CoA dehydrogenase: fadE (LI62_04870).
2) trans-Hexadec-2-enoyl-CoA <=> (S)-3-Hydroxyhexadecanoyl-CoA. (S)-3-Hydroxyhexadecanoyl-CoA <=> trans-Hexadec-2-enoyl-CoA + H2O (R04738, EC 4.2.1.17). Catalysed by enoyl-CoA hydratase: LI62_11065; 3-hydroxyacyl-CoA dehydrogenase / enoyl-CoA hydratase / 3-hydroxybutyryl-CoA epimerase: fadJ (LI62_17105); 3-hydroxyacyl-CoA dehydrogenase / enoyl-CoA hydratase / 3-hydroxybutyryl-CoA epimerase / enoyl-CoA isomerase: fadB (LI62_23820).
3) (S)-3-Hydroxyhexadecanoyl-CoA <=> 3-Oxopalmitoyl-CoA. (S)-3-Hydroxyhexadecanoyl-CoA + NAD+ <=> 3-Oxopalmitoyl-CoA + NADH + H+ (R04737, EC 1.1.1.35). Catalysed by 3-hydroxyacyl-CoA dehydrogenase / enoyl-CoA hydratase / 3-hydroxybutyryl-CoA epimerase: fadJ; 3-hydroxyacyl-CoA dehydrogenase / enoyl-CoA hydratase / 3-hydroxybutyryl-CoA epimerase / enoyl-CoA isomerase: fadB.
4) 3-Oxopalmitoyl-CoA <=> Tetradecanoyl-CoA + Acetyl-CoA. Tetradecanoyl-CoA + Acetyl-CoA <=> CoA + 3-Oxopalmitoyl-CoA (R03991, EC 2.3.1.16). Catalysed by acetyl-CoA acyltransferase: fadI (LI62_17110), fadA (LI62_23825).
5) Tetradecanoyl-CoA => trans-Tetradec-2-enoyl-CoA. Tetradecanoyl-CoA + FAD <=> trans-Tetradec-2-enoyl-CoA + FADH2 (R03990, EC 1.3.99.-). Catalysed by acyl-CoA dehydrogenase: fadE.
6) trans-Tetradec-2-enoyl-CoA <=> (S)-3-Hydroxytetradecanoyl-CoA. (S)-3-Hydroxytetradecanoyl-CoA <=> trans-Tetradec-2-enoyl-CoA + H2O (R04740, EC 4.2.1.17). Catalysed by enoyl-CoA hydratase: LI62_11065; 3-hydroxyacyl-CoA dehydrogenase / enoyl-CoA hydratase / 3-hydroxybutyryl-CoA epimerase: fadJ; 3-hydroxyacyl-CoA dehydrogenase / enoyl-CoA hydratase / 3-hydroxybutyryl-CoA epimerase / enoyl-CoA isomerase: fadB.
7) (S)-3-Hydroxytetradecanoyl-CoA <=> 3-Oxotetradecanoyl-CoA. (S)-3-Hydroxytetradecanoyl-CoA + NAD+ <=> 3-Oxotetradecanoyl-CoA + NADH (R04739, EC 1.1.1.35). Catalysed by 3-hydroxyacyl-CoA dehydrogenase / enoyl-CoA hydratase / 3-hydroxybutyryl-CoA epimerase: fadJ; 3-hydroxyacyl-CoA dehydrogenase / enoyl-CoA hydratase / 3-hydroxybutyryl-CoA epimerase / enoyl-CoA isomerase: fadB.
8) 3-Oxotetradecanoyl-CoA <=> Lauroyl-CoA + Acetyl-CoA. Lauroyl-CoA + Acetyl-CoA <=> CoA + 3-Oxotetradecanoyl-CoA (R03858, EC 2.3.1.16). Catalysed by acetyl-CoA acyltransferase: fadI, fadA.
9) Lauroyl-CoA => 2-trans-Dodecenoyl-CoA. Lauroyl-CoA + FAD <=> 2-trans-Dodecenoyl-CoA + FADH2 (R03857, EC 1.3.99.-). Catalysed by acyl-CoA dehydrogenase: fadE.
10) 2-trans-Dodecenoyl-CoA <=> (S)-3-Hydroxydodecanoyl-CoA. (S)-3-Hydroxydodecanoyl-CoA <=> 2-trans-Dodecenoyl-CoA + H2O (R04170, EC 4.2.1.17). Catalysed by enoyl-CoA hydratase: LI62_11065; 3-hydroxyacyl-CoA dehydrogenase / enoyl-CoA hydratase / 3-hydroxybutyryl-CoA epimerase: fadJ; 3-hydroxyacyl-CoA dehydrogenase / enoyl-CoA hydratase / 3-hydroxybutyryl-CoA epimerase / enoyl-CoA isomerase: fadB.
11) (S)-3-Hydroxydodecanoyl-CoA <=> 3-Oxododecanoyl-CoA. (S)-3-Hydroxydodecanoyl-CoA + NAD+ <=> 3-Oxododecanoyl-CoA + NADH + H+ (R04741, EC 1.1.1.35). Catalysed by 3-hydroxyacyl-CoA dehydrogenase / enoyl-CoA hydratase / 3-hydroxybutyryl-CoA epimerase: fadJ; 3-hydroxyacyl-CoA dehydrogenase / enoyl-CoA hydratase / 3-hydroxybutyryl-CoA epimerase / enoyl-CoA isomerase: fadB.
12) 3-Oxododecanoyl-CoA <=> Decanoyl-CoA + Acetyl-CoA. Decanoyl-CoA + Acetyl-CoA <=> CoA + 3-Oxododecanoyl-CoA (R04742, EC 2.3.1.16). Catalysed by acetyl-CoA acyltransferase: fadI, fadA.
13) Decanoyl-CoA => trans-Dec-2-enoyl-CoA. Decanoyl-CoA + FAD <=> trans-Dec-2-enoyl-CoA + FADH2 (R04754, EC 1.3.99.-). Catalysed by acyl-CoA dehydrogenase: fadE.
14) trans-Dec-2-enoyl-CoA <=> (S)-Hydroxydecanoyl-CoA. (S)-Hydroxydecanoyl-CoA <=> trans-Dec-2-enoyl-CoA + H2O (R04744, EC 4.2.1.17). Catalysed by enoyl-CoA hydratase: LI62_11065; 3-hydroxyacyl-CoA dehydrogenase / enoyl-CoA hydratase / 3-hydroxybutyryl-CoA epimerase: fadJ; 3-hydroxyacyl-CoA dehydrogenase / enoyl-CoA hydratase / 3-hydroxybutyryl-CoA epimerase / enoyl-CoA isomerase: fadB.
15) (S)-Hydroxydecanoyl-CoA <=> 3-Oxodecanoyl-CoA. Reaction R04743. No gene is listed for this step.
16) 3-Oxodecanoyl-CoA <=> Octanoyl-CoA + Acetyl-CoA. Octanoyl-CoA + Acetyl-CoA <=> CoA + 3-Oxodecanoyl-CoA (R03778, EC 2.3.1.16). Catalysed by acetyl-CoA acyltransferase: fadI, fadA.
17) Octanoyl-CoA => trans-Oct-2-enoyl-CoA. Octanoyl-CoA + FAD <=> trans-Oct-2-enoyl-CoA + FADH2 (R03777, EC 1.3.99.-). Catalysed by acyl-CoA dehydrogenase: fadE.
18) trans-Oct-2-enoyl-CoA <=> (S)-3-Hydroxyoctanoyl-CoA. (S)-3-Hydroxyoctanoyl-CoA <=> trans-Oct-2-enoyl-CoA + H2O (R04746, EC 4.2.1.17). Catalysed by enoyl-CoA hydratase: LI62_11065; 3-hydroxyacyl-CoA dehydrogenase / enoyl-CoA hydratase / 3-hydroxybutyryl-CoA epimerase: fadJ; 3-hydroxyacyl-CoA dehydrogenase / enoyl-CoA hydratase / 3-hydroxybutyryl-CoA epimerase / enoyl-CoA isomerase: fadB.
19) (S)-3-Hydroxyoctanoyl-CoA <=> 3-Oxooctanoyl-CoA. (S)-3-Hydroxyoctanoyl-CoA + NAD+ <=> 3-Oxooctanoyl-CoA + NADH + H+ (R04745, EC 1.1.1.35). Catalysed by 3-hydroxyacyl-CoA dehydrogenase / enoyl-CoA hydratase / 3-hydroxybutyryl-CoA epimerase: fadJ; 3-hydroxyacyl-CoA dehydrogenase / enoyl-CoA hydratase / 3-hydroxybutyryl-CoA epimerase / enoyl-CoA isomerase: fadB.
20) 3-Oxooctanoyl-CoA <=> Hexanoyl-CoA + Acetyl-CoA. Hexanoyl-CoA + Acetyl-CoA <=> CoA + 3-Oxooctanoyl-CoA (R04747, EC 2.3.1.16). Catalysed by acetyl-CoA acyltransferase: fadI, fadA.
21) Hexanoyl-CoA => trans-Hex-2-enoyl-CoA. Hexanoyl-CoA + FAD <=> trans-Hex-2-enoyl-CoA + FADH2 (R04751, EC 1.3.99.-). Catalysed by acyl-CoA dehydrogenase: fadE.
22) trans-Hex-2-enoyl-CoA <=> (S)-Hydroxyhexanoyl-CoA. (S)-Hydroxyhexanoyl-CoA <=> trans-Hex-2-enoyl-CoA + H2O (R04749, EC 4.2.1.17). Catalysed by enoyl-CoA hydratase: LI62_11065; 3-hydroxyacyl-CoA dehydrogenase / enoyl-CoA hydratase / 3-hydroxybutyryl-CoA epimerase: fadJ; 3-hydroxyacyl-CoA dehydrogenase / enoyl-CoA hydratase / 3-hydroxybutyryl-CoA epimerase / enoyl-CoA isomerase: fadB.
23) (S)-Hydroxyhexanoyl-CoA <=> 3-Oxohexanoyl-CoA. (S)-Hydroxyhexanoyl-CoA + NAD+ <=> 3-Oxohexanoyl-CoA + NADH + H+ (R04748, EC 1.1.1.35). Catalysed by 3-hydroxyacyl-CoA dehydrogenase / enoyl-CoA hydratase / 3-hydroxybutyryl-CoA epimerase: fadJ; 3-hydroxyacyl-CoA dehydrogenase / enoyl-CoA hydratase / 3-hydroxybutyryl-CoA epimerase / enoyl-CoA isomerase: fadB.
24) 3-Oxohexanoyl-CoA <=> Butanoyl-CoA + Acetyl-CoA. Acetyl-CoA + Butanoyl-CoA <=> CoA + 3-Oxohexanoyl-CoA (R01177, EC 2.3.1.16, 2.3.1.9). Catalysed by acetyl-CoA C-acetyltransferase: LI62_19745; acetyl-CoA acyltransferase: fadI, fadA.
25) Butanoyl-CoA => Crotonoyl-CoA. Butanoyl-CoA + FAD <=> FADH2 + Crotonoyl-CoA (R01175, EC 1.3.99.-). Catalysed by acyl-CoA dehydrogenase: fadE.
26) Crotonoyl-CoA <=> (S)-3-Hydroxybutanoyl-CoA. (S)-3-Hydroxybutanoyl-CoA <=> Crotonoyl-CoA + H2O (R03026, EC 4.2.1.17). Catalysed by enoyl-CoA hydratase: LI62_11065; 3-hydroxyacyl-CoA dehydrogenase / enoyl-CoA hydratase / 3-hydroxybutyryl-CoA epimerase: fadJ; 3-hydroxyacyl-CoA dehydrogenase / enoyl-CoA hydratase / 3-hydroxybutyryl-CoA epimerase / enoyl-CoA isomerase: fadB.
27) (S)-3-Hydroxybutanoyl-CoA <=> Acetoacetyl-CoA. (S)-3-Hydroxybutanoyl-CoA + NAD+ <=> Acetoacetyl-CoA + NADH + H+ (R01975, EC 1.1.1.35). Catalysed by 3-hydroxyacyl-CoA dehydrogenase / enoyl-CoA hydratase / 3-hydroxybutyryl-CoA epimerase: fadJ; 3-hydroxyacyl-CoA dehydrogenase / enoyl-CoA hydratase / 3-hydroxybutyryl-CoA epimerase / enoyl-CoA isomerase: fadB.
28) Acetoacetyl-CoA <=> Acetyl-CoA. 2 Acetyl-CoA <=> CoA + Acetoacetyl-CoA (R00238, EC 2.3.1.16, 2.3.1.9). Catalysed by acetyl-CoA C-acetyltransferase: LI62_19745; acetyl-CoA acyltransferase: fadI, fadA.

## Further reactions
  Hexadecanoic acid <=> Palmitoyl-CoA. ATP + Hexadecanoic acid + CoA <=> AMP + Palmitoyl-CoA + Diphosphate (R01280, EC 6.2.1.3). Catalysed by long-chain-fatty-acid---CoA ligase: LI62_14715.
  (S)-3-Hydroxybutanoyl-CoA <=> (R)-3-Hydroxybutanoyl-CoA (R03276, EC 5.1.2.3). Catalysed by 3-hydroxyacyl-CoA dehydrogenase / enoyl-CoA hydratase / 3-hydroxybutyryl-CoA epimerase: fadJ; 3-hydroxyacyl-CoA dehydrogenase / enoyl-CoA hydratase / 3-hydroxybutyryl-CoA epimerase / enoyl-CoA isomerase: fadB.
  Acyl-carrier protein + Long-chain fatty acid <=> Long-chain acyl-[acyl-carrier protein]. ATP + Long-chain fatty acid + Acyl-carrier protein <=> AMP + Diphosphate + Long-chain acyl-[acyl-carrier protein] (R01406, EC 6.2.1.20). Catalysed by acyl-[acyl-carrier-protein]-phospholipid O-acyltransferase / long-chain-fatty-acid--[acyl-carrier-protein] ligase: LI62_19640.
  cis,cis-3,6-Dodecadienoyl-CoA <=> trans,cis-Lauro-2,6-dienoyl-CoA (R04756, EC 5.3.3.8). Catalysed by 3-hydroxyacyl-CoA dehydrogenase / enoyl-CoA hydratase / 3-hydroxybutyryl-CoA epimerase / enoyl-CoA isomerase: fadB.
  Primary alcohol <=> Aldehyde. Primary alcohol + NAD+ <=> Aldehyde + NADH + H+ (R00623, EC 1.1.1.1). Catalysed by alcohol dehydrogenase: LI62_24455; S-(hydroxymethyl)glutathione dehydrogenase / alcohol dehydrogenase: LI62_11320, LI62_21010; acetaldehyde dehydrogenase / alcohol dehydrogenase: LI62_14210; alcohol dehydrogenase, propanol-preferring: adhP (LI62_13280).
  Oxidized rubredoxin => Reduced rubredoxin. 2 Reduced rubredoxin + NAD+ + H+ <=> 2 Oxidized rubredoxin + NADH (R02000, EC 1.18.1.3). Catalysed by 3-phenylpropionate/trans-cinnamate dioxygenase ferredoxin reductase component: LI62_20130.

## Compounds on the reference map, across all species
CoA; Acetyl-CoA; Aldehyde; Butanoyl-CoA; Palmitoyl-CoA; Fatty acid; Primary alcohol; Acyl-carrier protein; Hexadecanoic acid; Acetoacetyl-CoA; Reduced rubredoxin; Oxidized rubredoxin; Glutarate; Hexadecanal; Glutaryl-CoA; Long-chain fatty acid; 1-Hexadecanol; Crotonoyl-CoA; (S)-3-Hydroxybutanoyl-CoA; Alkane; Lauroyl-CoA; Octanoyl-CoA; Tetradecanoyl-CoA; L-Palmitoylcarnitine; 2-trans-Dodecenoyl-CoA; omega-Hydroxy fatty acid; (R)-3-Hydroxybutanoyl-CoA; alpha-Hydroxy fatty acid; (S)-3-Hydroxyhexadecanoyl-CoA; 3-Oxopalmitoyl-CoA; (S)-3-Hydroxytetradecanoyl-CoA; 3-Oxotetradecanoyl-CoA; (S)-3-Hydroxydodecanoyl-CoA; 3-Oxododecanoyl-CoA; (S)-Hydroxydecanoyl-CoA; 3-Oxodecanoyl-CoA; (S)-3-Hydroxyoctanoyl-CoA; 3-Oxooctanoyl-CoA; (S)-Hydroxyhexanoyl-CoA; 3-Oxohexanoyl-CoA; Hexanoyl-CoA; trans-Hex-2-enoyl-CoA; trans-Hexadec-2-enoyl-CoA; trans-Tetradec-2-enoyl-CoA; Decanoyl-CoA; trans-Dec-2-enoyl-CoA; trans-Oct-2-enoyl-CoA; trans,cis-Lauro-2,6-dienoyl-CoA; cis,cis-3,6-Dodecadienoyl-CoA; Long-chain acyl-[acyl-carrier protein]

This pathway is Fatty acid degradation - Enterobacter hormaechei subsp. steigerwaltii.
KEGG pathway ecly00071
Class: Metabolism > Lipid metabolism

## Modules complete in this genome
  beta-Oxidation, acyl-CoA synthesis (M00086)
  beta-Oxidation (M00087)

## Related pathways
  Citrate cycle (TCA cycle); Fatty acid biosynthesis; Glycerolipid metabolism; Glyoxylate and dicarboxylate metabolism; Butanoate metabolism
